# Cardiolipin Biosynthesis CL(13:0/i-15:0/i-16:0/17:0) (SMP0625208)

Organism: Rattus norvegicus
Category: Metabolite Pathway / Metabolic
Propagated by homology from SMP0197916

## Description
Cardiolipin (CL) is an important component of the inner mitochondrial membrane where it constitutes about 20% of the total lipid composition. It is essential for the optimal function of numerous enzymes that are involved in mitochondrial energy metabolism (Wikipedia). Cardiolipin biosynthesis occurs mainly in the mitochondria, but there also exists an alternative synthesis route for CDP-diacylglycerol that takes place in the endoplasmic reticulum. This second route may supplement this pathway. All membrane-localized enzymes are coloured dark green in the image. First, dihydroxyacetone phosphate (or glycerone phosphate) from glycolysis is used by the cytosolic enzyme glycerol-3-phosphate dehydrogenase [NAD(+)] to synthesize sn-glycerol 3-phosphate. Second, the mitochondrial outer membrane enzyme glycerol-3-phosphate acyltransferase esterifies an acyl-group to the sn-1 position of sn-glycerol 3-phosphate to form 1-acyl-sn-glycerol 3-phosphate (lysophosphatidic acid or LPA). Third, the enzyme 1-acyl-sn-glycerol-3-phosphate acyltransferase converts LPA into phosphatidic acid (PA or 1,2-diacyl-sn-glycerol 3-phosphate) by esterifying an acyl-group to the sn-2 position of the glycerol backbone. PA is then transferred to the inner mitochondrial membrane to continue cardiolipin synthesis. Fourth, magnesium-dependent phosphatidate cytidylyltransferase catalyzes the conversion of PA into CDP-diacylglycerol. Fifth, CDP-diacylglycerol--glycerol-3-phosphate 3-phosphatidyltransferase synthesizes phosphatidylglycerophosphate (PGP). Sixth, phosphatidylglycerophosphatase and protein-tyrosine phosphatase dephosphorylates PGP to form phosphatidylglycerol (PG). Last, cardiolipin synthase catalyzes the synthesis of cardiolipin by transferring a phosphatidyl group from a second CDP-diacylglycerol to PG. It requires a divalent metal cation cofactor.

## References
PMID 15057822, PMID 22673903, PMID 15489334, PMID 15632090